Aminosugar metabolism in Salmonella enterica subsp enterica serovar Agona str 60 O 08
Subsystem of AGORA2 Salmonella enterica subsp enterica serovar Agona str 60 O 08, a genome-scale metabolic model of Salmonella enterica subsp enterica serovar Agona str 60 O 08, version 2.01. It holds 20 reactions and 29 genes.

reaction | equation | compartment | EC | gene rule | PMID
N-Acetylneuraminate lyase | N-acetylneuraminate → N-acetyl-D-mannosamine + Pyruvate | cytosol | 4.1.3.3 | (WP_001029668.1 or SA60_RS14600) or (WP_001029668.1 or SA60_RS14600) | -
N-Acetyl-D-Mannosamine Kinase | N-acetyl-D-mannosamine + ATP → N-acetyl-D-mannosamine 6-phosphate(2-) + ADP + proton | cytosol | 2.7.1.60 | WP_000208983.1 or SA60_RS14585 | -
N-acetylmannosamine 6-phosphate epimerase | N-acetyl-D-mannosamine 6-phosphate(2-) ⇌ N-acetyl-D-glucosamine 6-phosphate(2-) | cytosol | 5.1.3.9 | WP_000054439.1 or SA60_RS14590 | -
Phosphoacetylglucosamine Mutase | N-acetyl-D-glucosamine 6-phosphate(2-) ⇌ N-Acetyl-D-glucosamine 1-phosphate | cytosol | 5.4.2.3 | WP_000816454.1 or SA60_RS24030 | -
UDP-N-Acetylglucosamine Diphosphorylase | N-Acetyl-D-glucosamine 1-phosphate + proton + UTP → Diphosphate + UDP-N-acetyl-alpha-D-glucosamine(2-) | cytosol | 2.7.7.23 | 1265664.3.4071_5_4.peg | -
UDP-N-acetylglucosamine 2-epimerase | UDP-N-acetyl-alpha-D-glucosamine(2-) ⇌ UDP-N-acetyl-D-mannosamine | cytosol | 5.1.3.14 | SA60_RS24830 | -
UDP-N-acetyl-D-mannosamine oxidoreductase | Water + 2 Nicotinamide adenine dinucleotide + UDP-N-acetyl-D-mannosamine → 3 proton + 2 Nicotinamide adenine dinucleotide - reduced + UDP-N-acetyl-D-mannosaminouronate | cytosol | 1.1.1.336 | SA60_RS24835 or WP_000011233.1 | -
UDP-N-acetyl-D-glucosamine 2-epimerase (Hydrolysis) | Water + UDP-N-acetyl-alpha-D-glucosamine(2-) ⇌ N-acetyl-D-mannosamine + proton + UDP | cytosol | 3.2.1.183, 5.1.3.14, 5.1.3.7 | SA60_RS24830 | -
N-Acetyl-D-mannosamine 6-phosphate hydrolase | N-acetyl-D-mannosamine + hydrogenphosphate ⇌ N-acetyl-D-mannosamine 6-phosphate(2-) + Water | cytosol | - | WP_000830109.1 | -
UDP-N-Acetylglucosamine 4-Epimerase | UDP-N-acetyl-alpha-D-glucosamine(2-) ⇌ UDP-N-acetyl-D-galactosamine(2-) | cytosol | 5.1.3.7 | SA60_RS26025 or (WP_001265467.1 or SA60_RS20495 or SA60_RS26025) | -
UDP-N-acetylglucosamine acyltransferase | (R)-3-Hydroxytetradecanoyl-[acyl-carrier protein] + UDP-N-acetyl-alpha-D-glucosamine(2-) ⇌ acyl carrier protein + UDP-3-O-(3-hydroxytetradecanoyl)-N-acetylglucosamine | cytosol | 2.3.1.129 | SA60_RS27470 or WP_000565950.1 | -
UDP-N-acetylglucosamine 1-carboxyvinyltransferase (EC 2.5.1.7) | Phosphoenolpyruvate + UDP-N-acetyl-alpha-D-glucosamine(2-) ⇌ hydrogenphosphate + UDP-N-acetyl-3-O-(1-carboxyvinyl)-D-glucosamine | cytosol | 2.5.1.7 | SA60_RS14440 or WP_000357288.1 | -
N-Acetylglucosamine-6-Phosphate Deacetylase | N-acetyl-D-glucosamine 6-phosphate(2-) + Water → Acetate + D-Glucosamine 6-phosphate | cytosol | 3.5.1.25 | WP_000271186.1 or SA60_RS28170 | -
Glucosamine-6-Phosphate Deaminase | D-Glucosamine 6-phosphate + Water → D-Fructose 6-phosphate + Ammonium | cytosol | 3.5.99.6 | SA60_RS28175 or WP_001237059.1 | -
Glutamine-Fructose-6-Phosphate Transaminase | D-Fructose 6-phosphate + L-glutamine → D-Glucosamine 6-phosphate + L-glutamate | cytosol | 2.6.1.16 | 1265664.3.4072.peg | -
Hexosaminidase | N,N-diacetylchitobiose + Water ⇌ 2 N-acetyl-D-glucosamine | cytosol | 3.2.1.52 | WP_000529340.1 | -
N-Acetylglucosamine Kinase | N-acetyl-D-glucosamine + ATP → N-acetyl-D-glucosamine 6-phosphate(2-) + ADP + proton | cytosol | 2.7.1.59 | - | -
CDPglucose 4,6-hydro-lyase | CDPglucose → CDP-4-dehydro-6-deoxy-D-glucose + Water | cytosol | 4.2.1.45 | SA60_RS20485 or (SA60_RS25955 or WP_001115217.1) | -
UDPglucosamine 4-epimerase | UDP-glucosamine ⇌ UDP-galactosamine | cytosol | - | SA60_RS20495 or WP_001265467.1 or SA60_RS26025 | -
Hexokinase (D-Glucosamine:ATP) | ATP + D-Glucosamine → ADP + D-Glucosamine 6-phosphate + proton | cytosol | 2.7.1.1, 2.7.1.8 | - | -

Genes: WP_000816454.1, SA60_RS24030, WP_001029668.1, SA60_RS14600, WP_000271186.1, SA60_RS28170, WP_000529340.1, WP_000054439.1, SA60_RS14590, WP_000208983.1, SA60_RS14585, WP_000830109.1, SA60_RS20485, SA60_RS25955, WP_001115217.1, SA60_RS20495, WP_001265467.1, SA60_RS26025, SA60_RS28175, WP_001237059.1, 1265664.3.4072.peg, SA60_RS24835, WP_000011233.1, SA60_RS24830, SA60_RS27470, WP_000565950.1, SA60_RS14440, WP_000357288.1, 1265664.3.4071_5_4.peg